Cardiolipin Biosynthesis CL(i-14:0/i-16:0/i-24:0/a-21:0) (SMP0063265, PW064224)

Organism: Homo sapiens
Category: Disease

Description:
Cardiolipin (CL) is an important component of the inner mitochondrial membrane where it constitutes about 20% of the total lipid composition. It is essential for the optimal function of numerous enzymes that are involved in mitochondrial energy metabolism. (Wikipedia) Cardiolipin biosynthesis occurs mainly in the mitochondria, but there also exists an alternative synthesis route for CDP-diacylglycerol that takes place in the endoplasmic reticulum. This second route may supplement this pathway. All membrane-localized enzymes are coloured dark green in the image. First, dihydroxyacetone phosphate (or glycerone phosphate) from glycolysis is used by the cytosolic enzyme glycerol-3-phosphate dehydrogenase [NAD(+)] to synthesize sn-glycerol 3-phosphate. Second, the mitochondrial outer membrane enzyme glycerol-3-phosphate acyltransferase esterifies an acyl-group to the sn-1 position of sn-glycerol 3-phosphate to form 1-acyl-sn-glycerol 3-phosphate (lysophosphatidic acid or LPA). Third, the enzyme 1-acyl-sn-glycerol-3-phosphate acyltransferase converts LPA into phosphatidic acid (PA or 1,2-diacyl-sn-glycerol 3-phosphate) by esterifying an acyl-group to the sn-2 position of the glycerol backbone. PA is then transferred to the inner mitochondrial membrane to continue cardiolipin synthesis. Fourth, magnesium-dependent phosphatidate cytidylyltransferase catalyzes the conversion of PA into CDP-diacylglycerol. Fifth, CDP-diacylglycerol--glycerol-3-phosphate 3-phosphatidyltransferase synthesizes phosphatidylglycerophosphate (PGP). Sixth, phosphatidylglycerophosphatase and protein-tyrosine phosphatase dephosphorylates PGP to form phosphatidylglycerol (PG). Last, cardiolipin synthase catalyzes the synthesis of cardiolipin by transferring a phosphatidyl group from a second CDP-diacylglycerol to PG. It requires a divalent metal cation cofactor. Newly synthesized cardiolipins undergo remodeling, a process carried out by the enzyme tafazzin. A mutated tafazzin gene disrupts this post-synthetic remodeling and causes Barth syndrome (BTHS), an X-linked human disease (PMID: 16973164). BTHS patients seem to lack acyl specificity and consequently, many potential cardiolipin species can exist (PMID: 16226238).

Steps:
1. NADH + Dihydroxyacetone phosphate + Hydrogen Ion => NAD + Glycerol 3-phosphate; catalyst: Glycerol-3-phosphate dehydrogenase [NAD(+)], cytoplasmic (GPD1)
2. Isotetradecanoyl-CoA + Glycerol 3-phosphate => Coenzyme A + LPA(i-14:0/0:0); catalyst: Glycerol-3-phosphate acyltransferase 1, mitochondrial (GPAM)
3. LPA(i-14:0/0:0) + Isohexadecanoyl-CoA => Coenzyme A + PA(i-14:0/i-16:0); catalyst: 1-acyl-sn-glycerol-3-phosphate acyltransferase epsilon (AGPAT5)
4. Cytidine triphosphate + PA(i-14:0/i-16:0) => CDP-DG(i-14:0/i-16:0) + Pyrophosphate; catalyst: Phosphatidate cytidylyltransferase 2 (CDS2); EC 2.7.7.41
5. CDP-DG(i-14:0/i-16:0) + Glycerol 3-phosphate => Cytidine monophosphate + PGP(i-14:0/i-16:0); catalyst: CDP-diacylglycerol--glycerol-3-phosphate 3-phosphatidyltransferase, mitochondrial (PGS1); EC 2.7.8.5
6. Water + PGP(i-14:0/i-16:0) => PG(i-14:0/i-16:0) + Phosphate; catalyst: Phosphatidylglycerophosphatase and protein-tyrosine phosphatase 1 (PTPMT1)
7. PG(i-14:0/i-16:0) + CDP-DG(i-24:0/a-21:0) => Cytidine monophosphate + CL(i-14:0/i-16:0/i-24:0/a-21:0); catalyst: Cardiolipin synthase (CRLS1)

Linked pathways:
Glycolysis via Dihydroxyacetone phosphate

Proteins:
Phosphatidate cytidylyltransferase 2 (CDS2, O95674); Cardiolipin synthase (CRLS1, Q9UJA2); CDP-diacylglycerol--glycerol-3-phosphate 3-phosphatidyltransferase, mitochondrial (PGS1, Q32NB8); Glycerol-3-phosphate acyltransferase 1, mitochondrial (GPAM, Q9HCL2); Glycerol-3-phosphate dehydrogenase [NAD(+)], cytoplasmic (GPD1, P21695); Phosphatidylglycerophosphatase and protein-tyrosine phosphatase 1 (PTPMT1, Q8WUK0); 1-acyl-sn-glycerol-3-phosphate acyltransferase epsilon (AGPAT5, Q9NUQ2)

Metabolites:
CDP-DG(i-14:0/i-16:0); CDP-DG(i-24:0/a-21:0); CL(i-14:0/i-16:0/i-24:0/a-21:0); Coenzyme A; Cytidine monophosphate; Cytidine triphosphate; Dihydroxyacetone phosphate; Glycerol 3-phosphate; Hydrogen Ion; Isohexadecanoyl-CoA; Isotetradecanoyl-CoA; LPA(i-14:0/0:0); NAD; NADH; PA(i-14:0/i-16:0); PG(i-14:0/i-16:0); PGP(i-14:0/i-16:0); Phosphate; Pyrophosphate; Water

References:
PMID 16678169, PMID 21173190, PMID 22409430, PMID 18238778, PMID 16460752, PMID 24549054, PMID 7772607, PMID 14702039, PMID 17974005